One subsystem of Gut microbiome atlas model msp_1628, a genome-scale metabolic model of Lachnoclostridium sp. An118 (metagenomic species pangenome msp_1628): 16 reactions.
The model file names no subsystems; reactions are grouped by the subsystem or pathway that their identifiers have in BiGG, VMH, KEGG or MetaCyc, so a group may be only a fragment of its pathway.

- UDP-glucose ⇌ UDP-galactose in the cytosol. UDPglucose 4-epimerase (EC 5.1.3.2), no gene assigned.
- UDP-glucose + D-Galactose 1-phosphate ⇌ UDP-galactose + Glucose-1-phosphate in the cytosol. UDPglucose:alpha-D-galactose-1-phosphate uridylyltransferase (EC 2.7.7.12), no gene assigned.
- H2O + Galactosylglycerol → Glycerol + Galactose in the cytosol. Galactosylglycerol galactohydrolase (EC 3.2.1.22), no gene assigned.
- ATP + Galactose → ADP + D-Galactose 1-phosphate in the cytosol. ATP:D-galactose 1-phosphotransferase (EC 2.7.1.6), no gene assigned.
- H2O + Galactinol → Galactose + L-Inositol in the cytosol. 1-alpha-D-Galactosyl-myo-inositol galactohydrolase (EC 3.2.1.22), no gene assigned.
- H2O + Epimelibiose → Galactose + D-Mannose in the cytosol. Epimelibiose galactohydrolase (EC 3.2.1.22), no gene assigned.
- H2O + Melibiitol → Galactose + Sorbitol in the cytosol. Melibiitol galactohydrolase (EC 3.2.1.22), no gene assigned.
- ATP + D-Tagatose 6-phosphate → ADP + D-Tagatose 1,6-biphosphate in the cytosol. ATP:D-tagatose-6-phosphate 1-phosphotransferase (EC 2.7.1.11, 2.7.1.144, 2.7.1.145, 2.7.1.56), no gene assigned.
- ITP + D-Tagatose 6-phosphate ⇌ IDP + D-Tagatose 1,6-biphosphate in the cytosol. ITP:D-Tagatose 6-phosphate 1-phosphotransferase (EC 2.7.1.11), no gene assigned.
- CTP + D-Tagatose 6-phosphate → CDP + D-Tagatose 1,6-biphosphate in the cytosol. CTP:D-Tagatose 6-phosphate 1-phosphotransferase (EC 2.7.1.11), no gene assigned.
- UTP + D-Tagatose 6-phosphate → UDP + D-Tagatose 1,6-biphosphate in the cytosol. UTP:D-Tagatose 6-phosphate 1-phosphotransferase (EC 2.7.1.11), no gene assigned.
- H2O + Stachyose → Galactose + Melitose in the cytosol. a-galactosidase (stachyose) (EC 3.2.1.22), no gene assigned.
- H2O + Melitose → Sucrose + Galactose in the cytosol. Raffinose galactohydrolase (EC 3.2.1.22), no gene assigned.
- H2O + Sucrose → D-Glucose + D-Fructose in the cytosol. alpha-D-Glucoside glucohydrolase (EC 3.2.1.20, 3.2.1.26, 3.2.1.48), no gene assigned.
- H2O + Manninotriose → Galactose + Melibiose in the cytosol. rxn03838 (EC 3.2.1.22), no gene assigned.
- H2O + Melibiose → D-Glucose + Galactose in the cytosol. alpha-D-Glucoside glucohydrolase (EC 3.2.1.20, 3.2.1.22), no gene assigned.

Subsystem: Galactose metabolism